AGORA2 Escherichia coli SMS 3 5: Purine synthesis
Organism: Escherichia coli SMS 3 5
13 reactions and 12 genes.

- N6-(1,2-Dicarboxyethyl)-AMP <-> AMP + Fumarate in the cytosol. adenylsuccinate lyase (EC 4.3.2.2), encoded by ECSMS35_RS10120. Rhea 16856; KEGG R01083; MetaNetX MNXR95493.
- (S)-2-[5-Amino-1-(5-phospho-D-ribosyl)imidazole-4-carboxamido]succinate <-> 5-Amino-1-(5-Phospho-D-ribosyl)imidazole-4-carboxamide + Fumarate in the cytosol. adenylosuccinate lyase (EC 4.3.2.2), encoded by ECSMS35_RS10120. MetaNetX MNXR95494.
- 10-Formyltetrahydrofolate + 5-Amino-1-(5-Phospho-D-ribosyl)imidazole-4-carboxamide <-> 5-Formamido-1-(5-phospho-D-ribosyl)imidazole-4-carboxamide + 5,6,7,8-Tetrahydrofolate in the cytosol. Phosphoribosylaminoimidazolecarboxamide Formyltransferase (EC 2.1.2.3), encoded by 439855.1.4573_12.peg. Rhea 22195; KEGG R04560; MetaNetX MNXR95639.
- Water + IMP <-> 5-Formamido-1-(5-phospho-D-ribosyl)imidazole-4-carboxamide in the cytosol. IMP Cyclohydrolase (EC 2.1.2.3, 3.5.4.10), encoded by 439855.1.4573_12.peg. Rhea 18448; KEGG R01127; MetaNetX MNXR100783.
- L-glutamine + Water + 5-Phospho-alpha-D-ribose 1-diphosphate -> L-glutamate + Diphosphate + 5-Phospho-beta-D-ribosylamine in the cytosol. Glutamine Phosphoribosyldiphosphate Amidotransferase (EC 2.4.2.14), encoded by 439855.1.2634.peg. Rhea 14908; KEGG R01072; MetaNetX MNXR100287.
- ATP + Glycine + 5-Phospho-beta-D-ribosylamine -> ADP + N1-(5-Phospho-D-ribosyl)glycinamide + proton + hydrogenphosphate in the cytosol. phosphoribosylglycinamide synthetase (EC 6.3.4.13), encoded by 439855.1.4572.peg. MetaNetX MNXR69784.
- 10-Formyltetrahydrofolate + N1-(5-Phospho-D-ribosyl)glycinamide -> N2-Formyl-N1-(5-phospho-D-ribosyl)glycinamide + proton + 5,6,7,8-Tetrahydrofolate in the cytosol. phosphoribosylglycinamide formyltransferase, irreversible (EC 2.1.2.2), encoded by 439855.1.1496_4.peg or 439855.1.2808_3.peg. MetaNetX MNXR2551.
- ATP + N2-Formyl-N1-(5-phospho-D-ribosyl)glycinamide + L-glutamine + Water -> ADP + 2-(Formamido)-N1-(5-phospho-D-ribosyl)acetamidine + L-glutamate + proton + hydrogenphosphate in the cytosol. Phosphoribosylformylglycinamidine Synthase (EC 6.3.5.3), encoded by 439855.1.2871_5_6.peg or 439855.1.2871_5_6.peg. MetaNetX MNXR103165.
- ATP + 2-(Formamido)-N1-(5-phospho-D-ribosyl)acetamidine -> ADP + 5-amino-1-(5-phospho-D-ribosyl)imidazole + 2 proton + hydrogenphosphate in the cytosol. phosphoribosylaminoimidazole synthase (EC 6.3.3.1), encoded by 439855.1.2807_8.peg. MetaNetX MNXR103157.
- 5-amino-1-(5-phospho-D-ribosyl)imidazole + ATP + Bicarbonate -> 5-amino-1-(5-phospho-D-ribosyl)imidazole-4-carboxylate + ADP + proton + hydrogenphosphate in the cytosol. Phosphoribosylaminoimidazole carboxylase (EC 4.1.1.21), encoded by 439855.1.738_9.peg. MetaNetX MNXR79878.
- 5-amino-1-(5-phospho-D-ribosyl)imidazole-4-carboxylate + L-aspartate + ATP -> (S)-2-[5-Amino-1-(5-phospho-D-ribosyl)imidazole-4-carboxamido]succinate + ADP + proton + hydrogenphosphate in the cytosol. phosphoribosylaminoimidazolesuccinocarboxamide synthase (EC 6.3.2.6), encoded by 439855.1.2782_10.peg. MetaNetX MNXR103158.
- ATP + Formate + N1-(5-Phospho-D-ribosyl)glycinamide -> ADP + N2-Formyl-N1-(5-phospho-D-ribosyl)glycinamide + proton + hydrogenphosphate in the cytosol. GAR transformylase-T (EC 2.1.2.-), encoded by ECSMS35_RS06750. MetaNetX MNXR2552.
- ATP + Inosine -> ADP + proton + IMP in the cytosol. Insosine Kinase (EC 2.7.1.73), encoded by ECSMS35_RS02590. Rhea 21143; KEGG R01131; MetaNetX MNXR100845.

Genes: ECSMS35_RS10120, 439855.1.4573_12.peg, 439855.1.738_9.peg, 439855.1.1496_4.peg, 439855.1.2808_3.peg, ECSMS35_RS06750, 439855.1.2634.peg, ECSMS35_RS02590, 439855.1.4572.peg, 439855.1.2807_8.peg, 439855.1.2782_10.peg, 439855.1.2871_5_6.peg